# Cardiolipin Biosynthesis CL(i-13:0/a-13:0/i-16:0/i-18:0) (SMP0055455, PW056372)

Organism: Homo sapiens
Category: Metabolite Pathway / Disease

## Description
Cardiolipin (CL) is an important component of the inner mitochondrial membrane where it constitutes about 20% of the total lipid composition. It is essential for the optimal function of numerous enzymes that are involved in mitochondrial energy metabolism. (Wikipedia) Cardiolipin biosynthesis occurs mainly in the mitochondria, but there also exists an alternative synthesis route for CDP-diacylglycerol that takes place in the endoplasmic reticulum. This second route may supplement this pathway. All membrane-localized enzymes are coloured dark green in the image. First, dihydroxyacetone phosphate (or glycerone phosphate) from glycolysis is used by the cytosolic enzyme glycerol-3-phosphate dehydrogenase [NAD(+)] to synthesize sn-glycerol 3-phosphate. Second, the mitochondrial outer membrane enzyme glycerol-3-phosphate acyltransferase esterifies an acyl-group to the sn-1 position of sn-glycerol 3-phosphate to form 1-acyl-sn-glycerol 3-phosphate (lysophosphatidic acid or LPA). Third, the enzyme 1-acyl-sn-glycerol-3-phosphate acyltransferase converts LPA into phosphatidic acid (PA or 1,2-diacyl-sn-glycerol 3-phosphate) by esterifying an acyl-group to the sn-2 position of the glycerol backbone. PA is then transferred to the inner mitochondrial membrane to continue cardiolipin synthesis. Fourth, magnesium-dependent phosphatidate cytidylyltransferase catalyzes the conversion of PA into CDP-diacylglycerol. Fifth, CDP-diacylglycerol--glycerol-3-phosphate 3-phosphatidyltransferase synthesizes phosphatidylglycerophosphate (PGP). Sixth, phosphatidylglycerophosphatase and protein-tyrosine phosphatase dephosphorylates PGP to form phosphatidylglycerol (PG). Last, cardiolipin synthase catalyzes the synthesis of cardiolipin by transferring a phosphatidyl group from a second CDP-diacylglycerol to PG. It requires a divalent metal cation cofactor. Newly synthesized cardiolipins undergo remodeling, a process carried out by the enzyme tafazzin. A mutated tafazzin gene disrupts this post-synthetic remodeling and causes Barth syndrome (BTHS), an X-linked human disease (PMID: 16973164). BTHS patients seem to lack acyl specificity and consequently, many potential cardiolipin species can exist (PMID: 16226238).

## Reactions
1. NADH + Dihydroxyacetone phosphate + Hydrogen Ion => NAD + Glycerol 3-phosphate; catalysed by Glycerol-3-phosphate dehydrogenase [NAD(+)], cytoplasmic (GPD1)
2. Isotridecanoyl-CoA + Glycerol 3-phosphate => Coenzyme A + LPA(i-13:0/0:0); catalysed by Glycerol-3-phosphate acyltransferase 1, mitochondrial (GPAM)
3. Anteisotridecanoyl-CoA + LPA(i-13:0/0:0) => Coenzyme A + PA(i-13:0/a-13:0); catalysed by 1-acyl-sn-glycerol-3-phosphate acyltransferase epsilon (AGPAT5)
4. Cytidine triphosphate + PA(i-13:0/a-13:0) => CDP-DG(i-13:0/a-13:0) + Pyrophosphate; catalysed by Phosphatidate cytidylyltransferase 2 (CDS2); EC 2.7.7.41
5. CDP-DG(i-13:0/a-13:0) + Glycerol 3-phosphate => Cytidine monophosphate + PGP(i-13:0/a-13:0); catalysed by CDP-diacylglycerol--glycerol-3-phosphate 3-phosphatidyltransferase, mitochondrial (PGS1); EC 2.7.8.5
6. PGP(i-13:0/a-13:0) + Water => PG(i-13:0/a-13:0) + Phosphate; catalysed by Phosphatidylglycerophosphatase and protein-tyrosine phosphatase 1 (PTPMT1)
7. PG(i-13:0/a-13:0) + CDP-DG(i-16:0/i-18:0) => Cytidine monophosphate + CL(i-13:0/a-13:0/i-16:0/i-18:0); catalysed by Cardiolipin synthase (CRLS1)

## Linked pathways
Glycolysis via Dihydroxyacetone phosphate

## Proteins
Phosphatidate cytidylyltransferase 2 (CDS2, O95674); Cardiolipin synthase (CRLS1, Q9UJA2); CDP-diacylglycerol--glycerol-3-phosphate 3-phosphatidyltransferase, mitochondrial (PGS1, Q32NB8); Glycerol-3-phosphate acyltransferase 1, mitochondrial (GPAM, Q9HCL2); Glycerol-3-phosphate dehydrogenase [NAD(+)], cytoplasmic (GPD1, P21695); Phosphatidylglycerophosphatase and protein-tyrosine phosphatase 1 (PTPMT1, Q8WUK0); 1-acyl-sn-glycerol-3-phosphate acyltransferase epsilon (AGPAT5, Q9NUQ2)

## Metabolites
Anteisotridecanoyl-CoA; CDP-DG(i-13:0/a-13:0); CDP-DG(i-16:0/i-18:0); CL(i-13:0/a-13:0/i-16:0/i-18:0); Coenzyme A; Cytidine monophosphate; Cytidine triphosphate; Dihydroxyacetone phosphate; Glycerol 3-phosphate; Hydrogen Ion; Isotridecanoyl-CoA; LPA(i-13:0/0:0); NAD; NADH; PA(i-13:0/a-13:0); PG(i-13:0/a-13:0); PGP(i-13:0/a-13:0); Phosphate; Pyrophosphate; Water

## References
PMID 16678169, PMID 21173190, PMID 22409430, PMID 18238778, PMID 16460752, PMID 24549054, PMID 7772607, PMID 14702039, PMID 17974005